Pathway: Methane metabolism - Lactobacillus delbrueckii subsp. bulgaricus 2038
KEGG pathway ldl00680
Organism: Lactobacillus delbrueckii subsp. bulgaricus 2038 (Prokaryotes > Bacteria > Bacilli > Lactobacillus)
The steps and any description are KEGG's general ones. This genome's genes are matched to them by orthology.
Class: Metabolism > Energy metabolism

Methane is metabolized principally by methanotrophs and methanogens in the global carbon cycle. Methanotrophs consume methane as the only source of carbon, while methanogens produce methane as a metabolic byproduct. Methylotrophs, which are microorganisms that can obtain energy for growth by oxidizing one-carbon compounds, such as methanol and methane, are situated between methanotrophs and methanogens. Methanogens can obtain energy for growth by converting a limited number of substrates to methane under anaerobic conditions. Three types of methanogenic pathways are known: CO2 to methane, methanol to methane, and acetate to methane. Methanogens use 2-mercaptoethanesulfonate (CoM; coenzyme M) as the terminal methyl carrier in methanogenesis and have four enzymes for CoM biosynthesis. Coenzyme B-Coenzyme M heterodisulfide reductase (Hdr), requiring for the final reaction steps of methanogenic pathway, is divided into two types: cytoplasmic HdrABC in most methanogens and membrane-bound HdrED in Methanosarcina species. In methanotrophs and methyltrophs methane is oxidized to form formaldehyde, which is at the diverging point for further oxidation to CO2 for energy source and assimilation for biosynthesis. There are three pathways that convert formaldehyde to C2 or C3 compounds: serine pathway, ribulose monophosphate pathway, and xylulose monophosphate pathway. The first two pathways are found in prokaryotes and the third is found in yeast. As a special case of methylotrophs, various amines can be used as carbon sources in trimethylamine metabolism.

Serine biosynthesis, glycerate-3P => serine (module M00020, partly present):
Step 1: 3-Phospho-D-glycerate => 3-Phosphonooxypyruvate. 3-Phospho-D-glycerate + NAD+ <=> 3-Phosphonooxypyruvate + NADH + H+ (R01513, EC 1.1.1.95). Catalysed by D-3-phosphoglycerate dehydrogenase / 2-oxoglutarate reductase: LBU_0880.
Step 2: 3-Phosphonooxypyruvate => O-Phospho-L-serine. O-Phospho-L-serine + 2-Oxoglutarate <=> 3-Phosphonooxypyruvate + L-Glutamate (R04173, EC 2.6.1.52). Catalysed by phosphoserine aminotransferase: LBU_0882.
Step 3: O-Phospho-L-serine => L-Serine. Reaction R00582. No gene is listed for this step.

Formaldehyde assimilation, ribulose monophosphate pathway (module M00345, partly present):
Step 1: D-Ribulose 5-phosphate + Formaldehyde => D-arabino-Hex-3-ulose 6-phosphate. Reaction R05338. No gene is listed for this step.
Step 2: D-arabino-Hex-3-ulose 6-phosphate => D-Fructose 6-phosphate. Reaction R05339. No gene is listed for this step.
Step 3: D-Fructose 6-phosphate => D-Fructose 1,6-bisphosphate. ATP + D-Fructose 6-phosphate <=> ADP + D-Fructose 1,6-bisphosphate (R00756, EC 2.7.1.11). Catalysed by 6-phosphofructokinase 1: LBU_0716; ATP-dependent phosphofructokinase / diphosphate-dependent phosphofructokinase: LBU_1502.
Step 4: D-Fructose 1,6-bisphosphate <=> D-Glyceraldehyde 3-phosphate. D-Fructose 1,6-bisphosphate <=> Glycerone phosphate + D-Glyceraldehyde 3-phosphate (R01068, EC 4.1.2.13). Catalysed by fructose-bisphosphate aldolase, class II: LBU_1325.

Further reactions:
2-Phospho-D-glycerate <=> Phosphoenolpyruvate. 2-Phospho-D-glycerate <=> Phosphoenolpyruvate + H2O (R00658, EC 4.2.1.11). Catalysed by enolase 1/2/3: LBU_1106.
Phosphoenolpyruvate => Oxaloacetate. Orthophosphate + Oxaloacetate <=> H2O + Phosphoenolpyruvate + CO2 (R00345, EC 4.1.1.31). Catalysed by phosphoenolpyruvate carboxylase: LBU_0412.
Acetate <=> Acetyl phosphate. ATP + Acetate <=> ADP + Acetyl phosphate (R00315, EC 2.7.2.1). Catalysed by acetate kinase: LBU_0581.
Acetyl phosphate <=> Acetyl-CoA. Acetyl-CoA + Orthophosphate <=> CoA + Acetyl phosphate (R00230, EC 2.3.1.8). Catalysed by phosphate acetyltransferase: LBU_0540.
2-Phospho-D-glycerate <=> 3-Phospho-D-glycerate (R01518, EC 5.4.2.11). Catalysed by 2,3-bisphosphoglycerate-dependent phosphoglycerate mutase: LBU_0185, LBU_1477.
Pyruvate => Phosphoenolpyruvate. ATP + Pyruvate + H2O <=> AMP + Phosphoenolpyruvate + Orthophosphate (R00199, EC 2.7.9.2). Catalysed by pyruvate, water dikinase: LBU_1340.
